SRR9220613.asm1 (Gibbons-Lab/2021_microbiome_course_data), a genome-scale metabolic model of an organism or community that the file does not name: subsystems with one or two reactions
The model file names no subsystems; reactions are grouped by the subsystem or pathway that their identifiers have in BiGG, VMH, KEGG or MetaCyc, so a group may be only a fragment of its pathway.

1. R Propane 1 2 diol dehydratase
   (R)-Propane-1,2-diol -> H2O + Propanal  (cytosol)
   Genes: k141_21_545 and k141_21_546 and k141_21_547 and k141_21_548 and k141_21_549
2. Methylmalonate-semialdehyde dehydrogenase (propanol), EC 1.2.1.87
   CoA + NAD+ + Propanal -> H+ + NADH + Propanoyl-CoA  (cytosol)
   Genes: k141_21_128 or k141_21_538
Subsystem: 1 2 Propanediol Catabolism

1. 1,3-propanediol dehydrogenase
   H+ + L-Lactaldehyde + NADPH <-> 1,3-Propanediol + NADP+  (cytosol)
   Genes: k141_22_238
2. Manose epimerase
   D-Mannose <-> D-Glucose  (cytosol)
   Genes: k141_23_124
Subsystem: Alternate Carbon

1. 2-dehydropantoate formaldehyde-lyase (3-methyl-2-oxobutanoate-forming), EC 2.1.2.11, 4.1.2.12
   2-Dehydropantoate <-> 3-Methyl-2-oxobutanoate + Formaldehyde  (cytosol)
   Genes: k141_22_468
2. Pantoate---beta-alanine ligase, EC 6.3.2.1
   Beta-Alanine + ATP + (R)-Pantoate -> AMP + H+ + (R)-Pantothenate + Diphosphate  (cytosol)
   Genes: k141_22_467
Subsystem: Pantothenate and CoA biosynthesis

1. 2 succinyl 6 hydroxy 2 4 cyclohexadiene 1 carboxylate synthase, EC 2.2.1.9, 2.5.1.64, 4.1.1.71, 4.1.3.-, 4.2.99.20
   2-Oxoglutarate + H+ + Isochorismate <-> 2-Succinyl-6-hydroxy-2,4-cyclohexadiene-1-carboxylate + CO2 + Pyruvate  (cytosol)
   Genes: k141_21_309
2. R05611
   All-trans-Heptaprenyl diphosphate + Isopentenyl diphosphate -> All-trans-Octaprenyl diphosphate + Diphosphate  (cytosol)
   Genes: k141_22_81
Subsystem: Ubiquinone and other terpenoid-quinone biosynthesis

1. 3-Aminopropanoate 2-oxoglutarate aminotransferase
   2-Oxoglutarate + Beta-Alanine <-> L-Glutamate + Malonate semialdehyde  (cytosol)
   Genes: k141_31_59
Subsystem: Alanine, aspartate and glutamate metabolism

1. 3 Methyl 2 oxopentanoate decarboxylase, EC 4.1.1.72
   (S)-3-Methyl-2-oxopentanoate + H+ -> 2 methylbutyraldehyde + CO2  (cytosol)
   Genes: k141_21_189
Subsystem: Complex Alcohol Metabolism

1. 3-oxoadipyl-CoA thiolase, EC 2.3.1.16, 2.3.1.174
   CoA + 3-Oxoadipyl-CoA -> Acetyl-CoA + Succinyl-CoA  (cytosol)
   Genes: k141_18_103 or k141_30_556
2. 4 carboxymuconolactone decarboxylase, EC 4.1.1.44
   4-Carboxymuconolactone + H+ -> 5-Oxo-4,5-dihydrofuran-2-acetate + CO2  (cytosol)
   Genes: k141_18_100
Subsystem: Benzoate degradation

1. 4-Aminobutyraldehyde:NAD+ oxidoreductase, EC 1.2.1.3
   4-Aminobutanal + H2O + NADP+ <-> 4-Aminobutanoate + 2 H+ + NADPH  (cytosol)
   Genes: k141_18_68 or k141_22_36 or k141_36_231 or k141_39_173
Subsystem: Urea cycle and metabolism of amino groups

1. 4 hydroxy benzyl alcohol dehydrogenase
   4-Hydroxy-benzyl alcohol + NAD+ <-> 4-Hydroxybenzaldehyde + H+ + NADH  (cytosol)
Subsystem: Cofactor and Prosthetic Group Biosynthesis, Thiamine Metabolism

1. Acetoacetyl CoA reductase, EC 1.1.1.36
   Acetoacetyl-CoA + H+ + NADPH <-> (R)-3-Hydroxybutyryl-CoA + NADP+  (cytosol)
   Genes: k141_30_158 or k141_39_155
Subsystem: PHB byosynthesis

1. AACT
   Acetyl-CoA + 2-Oxoglutarate + H2O + 2 H+ <-> CoA + 2 Hydroxybutane 1 2 4 tricarboxylate C7H7O7  (cytosol)
   Genes: k141_22_403
2. Dihydrodipicolinate reductase (NADH) reversible, EC 1.3.1.26
   2,3-Dihydrodipicolinate + H+ + NADH -> NAD+ + 2,3,4,5-Tetrahydrodipicolinate  (cytosol)
   Genes: k141_22_360
Subsystem: Lysine biosynthesis

1. Phosphoacetylglucosamine mutase, EC 5.4.2.3
   N-Acetyl-D-glucosamine 6-phosphate <-> N-Acetyl-D-glucosamine 1-phosphate  (cytosol)
   Genes: k141_22_92
Subsystem: Aminosugars metabolism

1. Acetolactate synthase (step 2)
   2-(alpha-Hydroxyethyl)thiamine diphosphate + Pyruvate -> (S)-2-Acetolactate + Thiamine diphosphate  (cytosol)
   Genes: k141_21_189 or k141_22_405 or k141_22_406 or k141_22_442
Subsystem: Amino acid metabolism: Valine, Leucine and Isoleucine biosynthesis

1. Acetoin dehydrogenase
   R Acetoin + CoA + NAD+ -> Acetaldehyde + Acetyl-CoA + H+ + NADH  (cytosol)
   Genes: k141_16_415 or k141_22_444
Subsystem: Alternate Carbon, Butanediol Metabolism

1. MNXR85327, EC 3.5.1.90
   Adenosyl cobinamide + H2O <-> Adenosyl-cobyric acid + 1-Aminopropan-2-ol  (cytosol)
   Genes: k141_21_518
Subsystem: Vitamins & Cofactor Biosynthesis

1. 4 amino 5 hydroxymethyl 2 methylpyrimidine synthetase
   5-amino-1-(5-phospho-D-ribosyl)imidazole + 2 H+ -> 4-Amino-5-hydroxymethyl-2-methylpyrimidine + Glycolaldehyde + Phosphate  (cytosol)
   Genes: k141_35_13
2. Thiazole synthesis from xylulose
   L-Cysteine + 1-deoxy-D-xylulose + Oxidized ferredoxin + L-Tyrosine -> 4-Hydroxy-benzyl alcohol + 4-Methyl-5-(2-hydroxyethyl)-thiazole + CO2 + Reduced ferredoxin + H2O + 2 H+ + Ammonium + Pyruvate  (cytosol)
   Genes: k141_35_17
Subsystem: Thiamine metabolism

1. 4 amino 5 hydroxymethyl 2 methylpyrimidine synthetase
   5-amino-1-(5-phospho-D-ribosyl)imidazole + H2O -> 4-Amino-5-hydroxymethyl-2-methylpyrimidine + Glycolaldehyde + 0.5 O2 + Phosphate  (cytosol)
   Genes: k141_35_13
2. Biotin synthase, EC 2.8.1.6
   Dethiobiotin + 2 Sulfur -> Biotin + Hydrogen sulfide  (cytosol)
   Genes: k141_9_97
Subsystem: Coenzymes and prosthetic groups

1. Phosphoribosylaminoimidazole carboxylase, EC 4.1.1.21
   5-amino-1-(5-phospho-D-ribosyl)imidazole + CO2 <-> 5-amino-1-(5-phospho-D-ribosyl)imidazole-4-carboxylate + H+  (cytosol)
   Genes: k141_16_269 or (k141_16_268 and k141_16_269)
Subsystem: IMP Biosynthesis

1. Branched-chain-amino-acid transaminase
   (S)-3-Methyl-2-oxopentanoate + L-Glutamate <-> 2-Oxoglutarate + L-Isoleucine  (cytosol)
   Genes: k141_27_7
2. D-alanine transaminase, EC 2.6.1.21
   2-Oxoglutarate + D-Alanine <-> D-Glutamate + Pyruvate  (cytosol)
   Genes: k141_23_62 or k141_27_7
Subsystem: Stickland Reaction

1. S-adenosylmethione:2-demthylmenaquinone methyltransferase (menaquinone 8)
   2-Demethylmenaquinone 8 + S-Adenosyl-L-methionine + H+ -> S-Adenosyl-L-homocysteine + Menaquinol 8  (cytosol)
   Genes: k141_27_68
Subsystem: Ubiquinone Biosynthesis

1. Nalpha-(beta-alanyl)-L-histidine hydrolase IR
   L-Carnosine + H2O -> Beta-Alanine + L-Histidine  (cytosol)
   Genes: k141_12_23
2. B alanine pyruvate aminotransferase, EC 2.6.1.18
   Beta-Alanine + Pyruvate <-> L-Alanine + Malonate semialdehyde  (cytosol)
   Genes: k141_9_96
Subsystem: beta-Alanine metabolism

1. ATP:pantetheine-4'-phosphate adenylyltransferase, EC 2.7.7.3
   ATP + H+ + Pantetheine 4'-phosphate -> Dephospho-CoA + Diphosphate  (cytosol)
   Genes: k141_36_273
Subsystem: Cofactor and Prosthetic Group Biosynthesis, Pantothenate and CoA Biosynthesis

1. Arginase, EC 3.5.3.1
   L-Arginine + H2O -> Ornithine + Urea  (cytosol)
   Genes: k141_22_295
Subsystem: Urea cycle/amino group metabolism

1. Arginine/ornithine antiporter
   L-Arginine [extracellular space] + Ornithine [cytosol] <-> L-Arginine [cytosol] + Ornithine [extracellular space]
   Genes: k141_30_296 or k141_39_22
Subsystem: ARG transport

1. DABA aminotransferase
   L-2,4-Diaminobutanoate + 2-Oxoglutarate + H+ <-> L-Aspartate 4-semialdehyde + L-Glutamate  (cytosol)
   Genes: k141_22_178
2. L aspartate semialdehyde dehydrogenase  NADP
   L-Aspartate 4-semialdehyde + H2O + NADP+ -> L-Aspartate + 2 H+ + NADPH  (cytosol)
   Genes: k141_31_58
Subsystem: Alternate Carbon and Nitrogen source, Ectoine Metabolism

1. Catalase, EC 1.11.1.21, 1.11.1.6
   2 Hydrogen peroxide -> 2 H2O + O2  (cytosol)
   Genes: k141_18_180 or k141_23_32 or k141_39_159
2. Superoxide dismutase, EC 1.15.1.1
   2 H+ + 2 Superoxide anion -> Hydrogen peroxide + O2  (cytosol)
   Genes: k141_23_74 or k141_39_68
Subsystem: ROS Detoxification

1. CDAPPA HP, EC 3.6.1.26
   CDP-Diacylglycerol Hp specific + H2O -> CMP + 2 H+ + Phosphatidic acid Hp specific  (cytosol)
   Genes: k141_23_64
2. DASYN HP, EC 2.7.7.41
   CTP + H+ + Phosphatidic acid Hp specific <-> CDP-Diacylglycerol Hp specific + Diphosphate  (cytosol)
   Genes: k141_22_500
Subsystem: Glycerolipid Synthesis

1. Choline dehydrogenase, EC 1.1.1.1
   Choline + NAD+ -> Betaine aldehyde + H+ + NADH  (cytosol)
   Genes: k141_16_312 or k141_18_198 or k141_36_232
2. NH4OH dissociation
   H+ + Ammonium hydroxide <-> H2O + Ammonium  (cytosol)
Subsystem: Other Amino Acid Metabolism

1. Choline dehydrogenase  FAD dependent, EC 1.1.99.1
   Choline + FAD -> Betaine aldehyde + FADH2  (cytosol)
   Genes: k141_23_85
Subsystem: Other function

1. MNXR26399
   Carbon monoxide + 2 Oxidized ferredoxin + H2O <-> CO2 + 2 Reduced ferredoxin + 2 H+  (cytosol)
   Genes: k141_30_478
Subsystem: Carbon metabolism

1. Cyanide sulfurtransferase, EC 2.8.1.1
   Hydrogen cyanide + Thiosulfate -> H+ + Sulfite + Thiocyanate  (cytosol)
   Genes: k141_21_63 or k141_31_65 or k141_36_78 or k141_39_181
2. 3-Mercaptopyruvate:Cyanide Sulfurtransferase
   Mercaptopyruvate + Sulfite -> Pyruvate + Thiosulfate  (cytosol)
   Genes: k141_39_181
Subsystem: Sulfite metabolism

1. DHORD3, EC 1.3.3.1
   (S)-Dihydroorotate + Menaquinone 6 -> Menaquinol 6 + Orotate  (cytosol)
   Genes: k141_39_478
Subsystem: UTP/CTP de novo Synthesis

1. 2 5 diketo D gluconate reductase
   2,5-diketo-D-gluconate + H+ + NADPH -> 2-Dehydro-D-gluconate + NADP+  (cytosol)
   Genes: k141_12_1
Subsystem: Alternate Carbon, Ascorbate and Aldarate Metabolism

1. Enolase-phosphatase E1, EC 3.1.3.77
   2,3-diketo-5-methylthio-1-phosphopentane + H2O -> 1,2-Dihydroxy-5-(methylthio)pent-1-en-3-one + Phosphate  (cytosol)
Subsystem: Methionine Salvage

1. Formate dehydrogenase, EC 1.2.1.2
   Formate + NAD+ -> CO2 + NADH  (cytosol)
   Genes: k141_16_182 or k141_16_313 or k141_18_79 or k141_23_103 or k141_30_675 or k141_39_217 or (k141_23_105 and k141_23_106 and k141_23_107 and k141_23_111)
Subsystem: Methane metabolism

1. Ferredoxin---NADP+ reductase, EC 1.18.1.2
   2 Reduced ferredoxin + H+ + NADP+ <-> 2 Oxidized ferredoxin + NADPH  (cytosol)
   Genes: k141_16_413 or (k141_16_413 and k141_39_476)
Subsystem: Photosynthesis

1. Farnesyltranstransferase, EC 2.5.1.29
   Farnesyl diphosphate + Isopentenyl diphosphate -> Geranylgeranyl diphosphate + Diphosphate  (cytosol)
   Genes: k141_16_178 or k141_22_499 or k141_22_81
Subsystem: Cholesterol metabolism

1. D-glucarate transport via proton symport, reversible
   D-Glucarate [extracellular space] + H+ [extracellular space] -> D-Glucarate [cytosol] + H+ [cytosol]
   Genes: k141_30_611
Subsystem: Putative Transporters

1. Glucan hydrolysis by beta-1,4- and beta-1,3 glucosidase
   Beta-1,3/1,4-glucan (Barley, n=4, Glc beta1->3,4 Glc) + 3 H2O -> 4 D-Glucose  (cytosol)
   Genes: k141_21_442
2. Glucan hydrolysis by beta-1,4- and beta-1,3 glucosidase
   Beta-1,3/1,4-glucan (Barley, n=6, Glc beta1->3,4 Glc) + 5 H2O -> 6 D-Glucose  (cytosol)
   Genes: k141_21_442
Subsystem: Glucan Metabolism

1. Glyoxalase I; Ni-dependent, EC 4.4.1.5
   (R)-S-Lactoylglutathione <-> Reduced glutathione + Methylglyoxal  (cytosol)
   Genes: k141_39_63
Subsystem: Calvin cycle/Pentose phosphate pathway

1. Bidirectional [NiFe] Hydrogenase, EC 1.12.1.3, 1.12.1.5
   H+ + NADPH <-> Hydrogen + NADP+  (cytosol)
   Genes: k141_21_294
Subsystem: Hydrogen production

1. 3-hydroxyadipyl-CoA dehydrogenase
   (3S)-3-Hydroxyadipyl-CoA -> Hydrogen + 3-Oxoadipyl-CoA  (cytosol)
   Genes: k141_9_79
Subsystem: Phenylacetyl-CoA pathway

1. Trans-hexaprenyltranstransferase, EC 2.5.1.-
   All trans Hexaprenyl diphosphate + Isopentenyl diphosphate -> All-trans-Heptaprenyl diphosphate + Diphosphate  (cytosol)
   Genes: k141_22_81
Subsystem: Teichoic acid biosynthesis

1. 2-hydroxyhepta-2,4-diene-1,7-dioate isomerase
   2-Hydroxyhepta-2-4-dienedioate <-> 2-Oxohept-3-ene-1,7-dioate  (cytosol)
   Genes: k141_18_270
2. 2-oxo-hept-3-ene-1,7-dioate hydratase, EC 4.2.1.-
   2-Oxohept-3-ene-1,7-dioate + H2O -> 2,4-Dihydroxyhept-2-enedioate  (cytosol)
Subsystem: Tyrosine metabolism

1. Isocitrate dehydrogenase (NAD), EC 1.1.1.286, 1.1.1.41
   Isocitrate + NAD+ <-> 2-Oxoglutarate + CO2 + NADH  (cytosol)
   Genes: k141_39_278
Subsystem: Citrate cycle (TCA cycle)

1. Isocitrate transport inout via proton symport
   H+ [extracellular space] + Isocitrate [extracellular space] -> H+ [cytosol] + Isocitrate [cytosol]
   Genes: k141_36_70
Subsystem: ICIT transport

1. B-ketoacyl synthetase (palmitate, n-C16:0), EC 2.3.1.41, 2.3.1.85
   Acetyl-CoA + 20 H+ + 7 Malonyl CoA + 14 NADPH -> 7 CO2 + 8 CoA + 6 H2O + Hexadecanoate (n-C16:0) + 14 NADP+  (cytosol)
   Genes: (k141_39_320 and k141_39_324) or (k141_18_145 and k141_39_320 and k141_39_322 and k141_39_323) or (k141_22_505 and k141_36_168 and k141_39_320 and k141_39_322 and k141_39_323 and k141_39_324)
Subsystem: Fatty acid elongation

1. Laminaribiase
   H2O + Laminaribiose -> 2 D-Glucose  (cytosol)
   Genes: k141_21_442
Subsystem: Laminarine Metabolism

1. 2-C-methyl-D-erythritol 4-phosphate cytidylyltransferase
   2-C-methyl-D-erythritol 4-phosphate + CTP + H+ -> 4-(cytidine 5'-diphospho)-2-C-methyl-D-erythritol + Diphosphate  (cytosol)
   Genes: k141_30_648
Subsystem: Cofactor and Prosthetic Group Biosynthesis, Terpenoid backbone biosynthesis

1. METRR
   L-Methionine <-> D-Methionine  (cytosol)
   Genes: k141_30_297
Subsystem: Cysteine and methionine metabolism

1. Myo Inositol 1 phosphate synthase, EC 5.5.1.4
   D-Glucose 6-phosphate -> 1D-myo-Inositol 1-phosphate  (cytosol)
   Genes: k141_16_27
Subsystem: Inositol phosphate metabolism

1. Methylmalonate-semialdehyde dehydrogenase (malonic semialdehyde), EC 1.2.1.18, 1.2.1.27
   CoA + Malonate semialdehyde + NAD+ -> Acetyl-CoA + CO2 + NADH  (cytosol)
   Genes: k141_21_128
Subsystem: Inositol Metabolism

1. 5, 10 methylenetetrahydrofolate reductase NADPH, EC 1.5.1.20
   2 H+ + 5,10-Methylenetetrahydrofolate + NADPH -> 5-Methyltetrahydrofolate + NADP+  (cytosol)
   Genes: k141_23_33 or k141_30_7
Subsystem: Cofactor biosynthesis: Folate biosynthesis

1. NAR_syn_2
   Reduced ferredoxin + 2 H+ + Nitrate -> Oxidized ferredoxin + H2O + Nitrite  (cytosol)
   Genes: k141_16_2
2. NTRARz
   Nitrate + Reduced thioredoxin -> H2O + Nitrite + Oxidized thioredoxin  (cytosol)
   Genes: k141_16_159
Subsystem: Nitrite metabolism

1. Ammomnium proton dissociation
   H+ + Ammonia <-> Ammonium  (cytosol)
   Genes: none (spontaneous)
Subsystem: Other

1. Nitrate transport, extracellular
   Nitrate [extracellular space] <-> Nitrate [cytosol]
   Genes: k141_21_328
Subsystem: NO3 transport

1. Nucleoside-triphosphatase (ATP), EC 3.6.1.15, 3.6.1.3, 3.6.1.5, 3.6.1.8, 3.6.3.1, 3.6.3.10, 3.6.3.11, 3.6.3.12, 3.6.3.14, 3.6.3.15, 3.6.3.16, 3.6.3.17, 3.6.3.18, 3.6.3.19, 3.6.3.2, 3.6.3.20, 3.6.3.21, 3.6.3.22, 3.6.3.23, 3.6.3.24, 3.6.3.25, 3.6.3.26, 3.6.3.27, 3.6.3.28, 3.6.3.29, 3.6.3.3, 3.6.3.30, 3.6.3.31, 3.6.3.32, 3.6.3.33, 3.6.3.34, 3.6.3.35, 3.6.3.36, 3.6.3.37, 3.6.3.38, 3.6.3.39, 3.6.3.4, 3.6.3.40, 3.6.3.41, 3.6.3.42, 3.6.3.43, 3.6.3.44, 3.6.3.46, 3.6.3.47, 3.6.3.48, 3.6.3.49, 3.6.3.5, 3.6.3.50, 3.6.3.51, 3.6.3.52, 3.6.3.53, 3.6.3.54, 3.6.3.6, 3.6.3.7, 3.6.3.8, 3.6.3.9, 3.6.4.1, 3.6.4.10, 3.6.4.11, 3.6.4.12, 3.6.4.13, 3.6.4.2, 3.6.4.3, 3.6.4.4, 3.6.4.5, 3.6.4.6, 3.6.4.7, 3.6.4.8, 3.6.4.9
   ATP + H2O -> ADP + H+ + Phosphate  (cytosol)
   Genes: k141_22_337 or k141_30_212
2. ATP maintenance requirement, EC 3.6.1.15, 3.6.1.3, 3.6.1.5
   ATP + H2O -> ADP + H+ + Phosphate  (cytosol)
Subsystem: Biomass and maintenance functions

1. ORNR
   Ornithine -> D-Ornithine  (cytosol)
   Genes: k141_30_297
Subsystem: D-Arginine and D-ornithine metabolism

1. PC2DHG
   Dihydrosirohydrochlorin + NADP+ -> H+ + NADPH + Sirohydrochlorin  (cytosol)
   Genes: k141_36_31
Subsystem: Porphyrin and chlorophyll metabolism

1. Pyruvate dehydrogenase (lipoamide), EC 1.2.4.1
   H+ + Lipoamide + Pyruvate -> S-Acetyldihydrolipoamide + CO2  (cytosol)
   Genes: k141_22_442 or (k141_22_442 and k141_9_27)
2. Pyruvate dehydrogenase (dihydrolipoamide) reversible, EC 2.3.1.12, 2.3.1.168
   S-Acetyldihydrolipoamide + CoA <-> Acetyl-CoA + Dihydrolipoamide  (cytosol)
   Genes: k141_22_443 or k141_9_27
Subsystem: Gluconeogenesis

1. Phenethylamine oxidase, EC 1.4.3.21, 1.4.3.22, 1.4.3.4, 1.4.3.6
   H2O + O2 + Phenethylamine -> Hydrogen peroxide + Ammonium + Phenylacetaldehyde  (cytosol)
2. D Amino acid dehydrogenase  phe D
   FAD + H2O + D-phenylalanine + 2 H+ -> FADH2 + Ammonium + Phenylpyruvate  (cytosol)
   Genes: k141_18_264
Subsystem: Phenylalanine metabolism

1. Phenethylamine pqq  oxidoreductase  deaminating
   H2O + Phenethylamine + Pyrroloquinoline-quinone -> Ammonium + Phenylacetaldehyde + Reduced pyrroloquinoline-quinone  (periplasm)
2. Phenylpyruvate decarboxylase, EC 4.1.1.-, 4.1.1.43
   H+ + Phenylpyruvate -> CO2 + Phenylacetaldehyde  (cytosol)
   Genes: k141_21_189
Subsystem: Aromatic Compounds Degradation, Phenylacetyl CoA Catabolom

1. Phosphoenolpyruvate carboxylase
   Bicarbonate + Phosphoenolpyruvate -> Oxaloacetate + Phosphate  (cytosol)
   Genes: k141_23_20
Subsystem: Pyruvate metabolism/TCA Reactions

1. PHCHGS
   L 1 Pyrroline 3 hydroxy 5 carboxylate + H2O + H+ <-> L 4 Hydroxyglutamate semialdehyde  (cytosol)
Subsystem: Glyoxylate Biosynthesis

1. L Phenylalanine tetrahydrobiopterinoxygen oxidoreductase  Tetrahydromonapterin
   O2 + L-Phenylalanine + Tetrahydromonapterin -> Dihydromonapterin + H2O + L-Tyrosine  (cytosol)
Subsystem: Aromatic Compounds Degradation, Homogentisate pathway

1. PHNO
   H2O + NAD+ + Phosphonate <-> 3 H+ + NADH + Phosphate  (cytosol)
   Genes: k141_30_105 or k141_30_106
Subsystem: Phosphonate and phosphate metabolism

1. 4'-Phosphopantothenate:L-cysteine ligase, EC 6.3.2.5
   D-4'-Phosphopantothenate + ATP + L-Cysteine -> N-((R)-4-Phosphopantothenoyl)-L-cysteine + AMP + H+ + Diphosphate  (cytosol)
   Genes: k141_36_278
Subsystem: CoA Biosynthesis

1. Prolyl 4-hydroxylase, EC 1.14.11.2
   2-Oxoglutarate + O2 + L-Proline -> Trans 4 Hydroxy L proline + CO2 + Succinate  (cytosol)
Subsystem: Amino acid metabolism: Proline and Arginine metabolism

1. Pseudouridylate synthase
   Alpha-D-Ribose 5-phosphate + Uracil -> H2O + Pseudouridine 5 phosphate  (cytosol)
   Genes: k141_31_3 or k141_39_329
Subsystem: Translation

1. Pyridoxine oxidase, EC 1.1.3.12, 1.4.3.5
   O2 + Pyridoxine -> Hydrogen peroxide + Pyridoxal  (cytosol)
   Genes: k141_16_312
2. Pyridoxine:NADP+ 4-oxidoreductase, EC 1.1.1.65
   H+ + NADPH + Pyridoxal -> NADP+ + Pyridoxine  (cytosol)
   Genes: k141_16_176 or k141_22_249
Subsystem: Vitamin B6 metabolism

1. Raffinose hydrolyzing enzyme, EC 3.2.1.26
   H2O + Raffinose -> D-Fructose + Melibiose  (cytosol)
Subsystem: Raffinose Metabolism

1. D-ribulokinase (D-ribulose), EC 2.7.1.16, 2.7.1.47
   ATP + D-Ribulose -> ADP + H+ + D-Ribulose 5-phosphate  (cytosol)
   Genes: k141_21_43
Subsystem: Pentose and glucuronate interconversions

1. Superoxide dismutase, EC 1.15.1.1
   2 H+ + 2 Superoxide anion -> Hydrogen peroxide + O2  (periplasm)
   Genes: k141_39_59
Subsystem: superoxide radicals degradation

1. Succinate:fumarate antiporter
   Fumarate [extracellular space] + Succinate [cytosol] <-> Fumarate [cytosol] + Succinate [extracellular space]
   Genes: k141_30_188
Subsystem: FUM transport

1. Ferredoxin-sulfite reductase, EC 1.8.7.1
   6 Reduced ferredoxin + 8 H+ + Sulfite -> 6 Oxidized ferredoxin + 3 H2O + Hydrogen sulfide  (cytosol)
   Genes: k141_30_640
Subsystem: Sulfur Cysteine and methionine metabolism

1. UDP-N-acetyl-D-glucosamine 2-epimerase (Hydrolysis), EC 3.2.1.183, 5.1.3.14, 5.1.3.7
   H2O + UDP-N-acetyl-D-glucosamine <-> N-Acetyl-D-mannosamine + H+ + UDP  (cytosol)
   Genes: k141_27_29 or k141_27_31
2. UDP-N-acetylglucosamine 4-epimerase, EC 5.1.3.2, 5.1.3.7
   UDP-N-acetyl-D-glucosamine <-> UDP-N-acetyl-D-galactosamine  (cytosol)
   Genes: k141_21_501 or k141_21_509 or k141_27_31
Subsystem: Aminosugar metabolism

1. UAGHD
   H+ + NADH + UDP-N-acetyl-3-O-(1-carboxyvinyl)-D-glucosamine -> NAD+ + UDP-N-acetylmuramate  (cytosol)
   Genes: k141_11_4
Subsystem: Amino sugar and nucleotide sugar metabolism

1. Urease, EC 3.5.1.5
   H2O + 2 H+ + Urea -> CO2 + 2 Ammonium  (cytosol)
   Genes: k141_22_194 or (k141_22_197 and k141_22_199) or (k141_22_194 and k141_22_197 and k141_22_199) or (k141_22_197 and k141_22_198 and k141_22_199) or (k141_22_194 and k141_22_197 and k141_22_198 and k141_22_199) or (k141_22_194 and k141_22_195 and k141_22_196 and k141_22_197 and k141_22_198 and k141_22_199 and k141_22_200)
Subsystem: UREA CYCLE